Starch and sucrose metabolism in Lactobacillus delbrueckii subsp. bulgaricus PB2003/044-T3-4
Subsystem of 784613.4 (emmamglass/ProbioticsAndWomensHealth), a genome-scale metabolic model of Lactobacillus delbrueckii subsp. bulgaricus PB2003/044-T3-4. It holds 17 reactions and 28 genes.
The model file names no subsystems; reactions are grouped by the subsystem or pathway that their identifiers have in BiGG, VMH, KEGG or MetaCyc, so a group may be only a fragment of its pathway.
Identifiers like lcr:LCRIS_00503 are KEGG genes, often of other species, which seem to stand in for this genome's matching genes.

1. Sucrose:Phosphate Alpha-D-Glucosyltransferase, EC 2.4.1.7
   Sucrose + Phosphate <=> D-Fructose + Glucose-1-phosphate  (cytosol)
   Genes: lcr:LCRIS_00503 or ldl:LBU_0042

2. Beta-Fructofuranosidase, EC 3.2.1.26
   H2O + 6-Phosphosucrose <=> D-glucose-6-phosphate + D-Fructose  (cytosol)
   Genes: lde:LDBND_1660 or lac:LBA0505

3. 1,4-alpha-D-Glucan:orthophosphate alpha-D-glucosyltransferase, EC 2.4.1.1
   Glucose-1-phosphate + Amylose <=> Starch + Phosphate  (cytosol)
   Genes: let:O77CONTIG1_04657 or lam:LA2_03525

4. Adenosine Diphosphate Glucose Pyrophosphorylase, EC 2.7.7.27
   ATP + Glucose-1-phosphate => ADPglucose + PPi  (cytosol)
   Genes: lac:LBA0682 or lam:LA2_03510

5. R06212, EC 2.7.1.69
   Sucrose + Protein N-pros-phosphohistidine <=> 6-Phosphosucrose + Protein histidine  (cytosol)
   Genes: lde:LDBND_1661 or lmm:MI1_01190 or cpat:CLPA_c29830 or sgw:D7D53_01095

6. rxn11965, EC 2.7.1.69
   TRHL + Protein N-pros-phosphohistidine <=> Trehalose 6-phosphate + Protein histidine  (cytosol)
   Genes: ldb:Ldb2065 or ocn:CUC15_06435 or lde:LDBND_1701

7. Alpha,Alpha-Trehalose-6-Phosphate Phosphoglucohydrolase, EC 3.2.1.122
   Trehalose 6-phosphate + H2O <=> ALPHA-D-GLUCOSE + 6-O-phosphonato-alpha-D-glucopyranose  (cytosol)
   Genes: lde:LDBND_1705 or elp:P12B_c3817 or lde:LDBND_1813

8. Maltose:phosphate 1-beta-D-glucosyltransferase, EC 2.4.1.8
   beta-D-Glucose 1-phosphate + ALPHA-D-GLUCOSE => Maltose + Phosphate  (cytosol)
   Genes: lde:LDBND_0170

9. maltose glucohydrolase, EC 3.2.1.20
   H2O + Maltose <=> 2 ALPHA-D-GLUCOSE  (cytosol)
   Genes: lde:LDBND_0168 or lde:LDBND_0176

10. Maltose-6'-phosphate 6-phosphoglucohydrolase, EC 3.2.1.122
   maltose-6-phosphate + H2O <=> 6-O-phosphonato-alpha-D-glucopyranose + ALPHA-D-GLUCOSE  (cytosol)
   Genes: lde:LDBND_1705 or elp:P12B_c3817

11. R06088, EC 3.2.1.20, 3.2.1.26, 3.2.1.48
   H2O + Sucrose <=> FRUCTOSE + ALPHA-D-GLUCOSE  (cytosol)
   Genes: lde:LDBND_1660 or lde:LDBND_0168 or lde:LDBND_0176 or lac:LBA0505

12. Isomaltose 6-alpha-D-glucanohydrolase, EC 3.2.1.10
   Brachiose + H2O <=> beta-D-Glucose + ALPHA-D-GLUCOSE  (cytosol)
   Genes: cbe:Cbei_0735

13. Cellobiose Glucohydrolase, EC 3.2.1.21
   CELB + H2O <=> 2 beta-D-Glucose  (cytosol)
   Genes: noa:BKM31_32915

14. Hexokinase, EC 2.7.1.1, 2.7.1.4
   ATP + FRUCTOSE <=> ADP + H+ + 6-O-phosphonato-beta-D-fructofuranose  (cytosol)
   Genes: lde:LDBND_0039 or lhr:R0052_00080

15. Protein-N(pai)-phosphohistidine:sugar N(pai)-phosphotransferase, EC 2.7.1.69
   Maltose + Protein N-pros-phosphohistidine <=> maltose-6-phosphate + Protein histidine  (cytosol)
   Genes: ldb:Ldb2065 or lde:LDBND_1704 or ocn:CUC15_06435 or lde:LDBND_1701

16. D-Glucoside glucohydrolase, EC 3.2.1.21
   D-Glucoside + H2O <=> ROH + D-Glucose  (cytosol)
   Genes: noa:BKM31_32915

17. beta-D-Glucose 1-phosphate 1,6-phosphomutase, EC 5.4.2.6
   beta-D-Glucose 1-phosphate <=> beta-D-Glucose 6-phosphate  (cytosol)
   Genes: lde:LDBND_0171 or falb:HYN59_11795

Genes: let:O77CONTIG1_04657, lam:LA2_03525, lde:LDBND_0170, lde:LDBND_1705, elp:P12B_c3817, lde:LDBND_1813, lcr:LCRIS_00503, ldl:LBU_0042, lde:LDBND_1661, lmm:MI1_01190, cpat:CLPA_c29830, sgw:D7D53_01095, lac:LBA0682, lam:LA2_03510, lde:LDBND_1660, lac:LBA0505, lde:LDBND_0168, lde:LDBND_0176, noa:BKM31_32915, lde:LDBND_0039, lhr:R0052_00080, cbe:Cbei_0735, lde:LDBND_0171, falb:HYN59_11795, ldb:Ldb2065, ocn:CUC15_06435, lde:LDBND_1701, lde:LDBND_1704